52022.0 (lanl/friendlyNets): Thiamine metabolism
Organism: Allomeiothermus silvanus
8 reactions and 7 genes.
The model file names no subsystems; reactions are grouped by the subsystem or pathway that their identifiers have in BiGG, VMH, KEGG or MetaCyc, so a group may be only a fragment of its pathway.

- Thiamin + ATP => AMP + TPP + H+ in the cytosol. ATP:thiamine diphosphotransferase (EC 2.7.6.2), encoded by MBI5812271.1.
- H2O + Thiamin => 4-Methyl-5--2-hydroxyethyl-thiazole + H+ + Toxopyrimidine in the cytosol. Thiamin hydrolase (EC 3.5.99.2), encoded by MBI5812756.1 or MBI5812757.1.
- Toxopyrimidine + ATP => 4-Amino-5-phosphomethyl-2-methylpyrimidine + ADP + H+ in the cytosol. ATP:4-amino-5-hydroxymethyl-2-methylpyrimidine 5-phosphotransferase (EC 2.7.1.49), encoded by MBI5811129.1.
- ATP + H+ + 4-Amino-5-phosphomethyl-2-methylpyrimidine => ADP + 4-Amino-2-methyl-5-diphosphomethylpyrimidine in the cytosol. ATP:4-amino-2-methyl-5-phosphomethylpyrimidine phosphotransferase (EC 2.7.4.7), encoded by MBI5811129.1.
- 4-Methyl-5--2-phosphoethyl-thiazole + 4-Amino-2-methyl-5-diphosphomethylpyrimidine => Thiamine phosphate + PPi in the cytosol. 2-methyl-4-amino-5-hydroxymethylpyrimidine-diphosphate:4-methyl-5-(2-phosphoethyl)-thiazole 2-methyl-4-aminopyridine-5-methenyltransferase (EC 2.5.1.3), encoded by MBI5811133.1.
- 2-(2-Carboxy-4-methylthiazol-5-yl)ethyl phosphate + 2 H+ + 4-Amino-2-methyl-5-diphosphomethylpyrimidine => CO2 + PPi + Thiamine phosphate in the cytosol. thiamine-phosphate diphosphorylase (EC 2.5.1.3), encoded by MBI5811133.1.
- S-Adenosyl-L-methionine + AIR <=> CO + Formate + L-Methionine + H+ + 4-Amino-5-phosphomethyl-2-methylpyrimidine + 5'-Deoxyadenosine in the cytosol. thiC (gene name) (EC 4.1.99.17), encoded by MBI5811130.1.
- Pyruvate + H+ + Glyceraldehyde3-phosphate => CO2 + 1-deoxy-D-xylulose5-phosphate in the cytosol. 1-Deoxy-D-xylulose-5-phosphate pyruvate-lyase (carboxylating) (EC 2.2.1.7), encoded by MBI5812129.1.